Path2Models BMID000000142693: Atrazine degradation
Organism: Staphylococcus aureus subsp. aureus LGA251
1 reaction and 3 genes.
The model assigns no subsystems; reactions are grouped by the KEGG pathway of their KEGG reaction, so a group may be only a fragment of its pathway. Arrows are two-way because the pipeline did not curate directions.

reaction | equation | compartment | EC | gene rule | PMID
Urea amidohydrolase | 2 H(+) + urea + H2O <=> CO(2) + 2 NH4(+) | intracellular | 3.5.1.5 | SARLGA251_20710 or SARLGA251_20720 or SARLGA251_20730 | -

Genes: SARLGA251_20710, SARLGA251_20720, SARLGA251_20730